Cardiolipin Biosynthesis CL(10:0/15:1(11Z)/16:1(9Z)/27:0) (SMP0004158, PW004956)

Organism: Saccharomyces cerevisiae
Category: Metabolite Pathway / Metabolic

Description
The biosynthesis of cardiolipin (CL) begins in the endoplasmic reticulum. Glycerone phosphate interacts with an NADPH resulting in the release of NADP and glycerol 3-phosphate. Glycerol 3-phosphate reacts with glycerol-3-phosphate O-acyltransferase resulting in the release of 1-acyl-sn-glycerol 3-phosphate (lysophosphatidic acid or LysoPA). The resulting compound reacts with an acyl-CoA via lysophosphatidate acyltransferase, resulting in the release of a phosphatidic acid (PA or 1,2-diacyl-sn-glycerol 3-phosphate). Phosphatidic acid is transported to the mitochondrial outer membrane. Once in, it gets transported into the mitochondrial inner membrane. The phosphatidic acid reacts with cytidine triphosphate through a phosphatidate cytidyltransferase resulting in the release of a CDP-diacylglycerol (CDP-DG). The resulting compound reacts with a glycerol 3-phosphate through a CDP-diacylglycerol-glycerol-3-phosphate 3-phosphatidyltransferase resulting in the release of cytidine monophosphate and phosphatidylglycerophosphate (PGP). PGP reacts with phosphatidylglycerophosphatase GEP4 resulting in the release of phosphatidylglycerol (PG). PG reacts with a CDP-DG through a cardiolipin synthase resulting in the release of CL and cytidine monophosphate. Cardiolipin remodelling begins with the removal of an acyl chain to form 1-monolysocardiolipin (1-MLCL) via the lipase Cld1p. This is followed by the enzyme Taz1p transferring an acyl chain from a phospholipid (e.g. phosphatidylcholine) to reform cardiolipin.

Steps
1. Hydrogen Ion + Glycerone phosphate + NADPH => NADP + Glycerol 3-phosphate
2. (2E)-Hexadecenoyl-CoA + Glycerol 3-phosphate => Coenzyme A + 1-palmitoylglycerol 3-phosphate; catalyst: Glycerol-3-phosphate O-acyltransferase (GPT2, SCT1)
3. Palmityl-CoA + 1-palmitoylglycerol 3-phosphate => Coenzyme A + PA(10:0/15:1(11Z)); catalyst: oleoyl-CoA: lysophosphatidate acyltransferase (LOA1, ALE1, TGL4, SLC1, TGL5)
4. Transport: PA(10:0/15:1(11Z)) [Mitochondrial Outer Membrane] => PA(10:0/15:1(11Z)) [Inner Membrane]; transporter: Ups1/Mdm35p heterodimer (UPS1, MDM35)
5. Transport: PA(10:0/15:1(11Z)) [Endoplasmic Reticulum] => PA(10:0/15:1(11Z)) [Mitochondrial Outer Membrane]; transporter: ERMES COMPLEX (MMM1, MDM12, MDM10, MDM34)
6. Cytidine triphosphate + Hydrogen Ion + PA(10:0/15:1(11Z)) => Pyrophosphate + CDP-DG(10:0/15:1(11Z)); catalyst: Phosphatidate cytidylyltransferase (CDS1, TAM41); EC 2.7.7.41
7. Glycerol 3-phosphate + CDP-DG(10:0/15:1(11Z)) => Cytidine monophosphate + PGP(16:0/16:0) + Hydrogen Ion; catalyst: CDP-diacylglycerol--glycerol-3-phosphate 3-phosphatidyltransferase (PGS1); EC 2.7.8.5
8. Water + PGP(16:0/16:0) => PG(16:0/16:0) + Phosphate; catalyst: Phosphatidylglycerophosphatase GEP4, mitochondrial (GEP4); EC 3.1.3.27
9. PG(16:0/16:0) + CDP-DG(16:1(9Z)/27:0) => Cytidine monophosphate + Hydrogen Ion + CL(10:0/15:1(11Z)/16:1(9Z)/27:0); catalyst: Cardiolipin synthase (CMP-forming) (CRD1); EC 2.7.8.41
10. CL(10:0/15:1(11Z)/16:1(9Z)/27:0) => CL(10:0/15:1(11Z)/16:1(9Z)/27:0) (the change is not specified)
11. CL(10:0/15:1(11Z)/16:1(9Z)/27:0) => 1-MLCL(0:0/16:0/16:0/16:0); catalyst: lipase Cldp1 (CENPK1137D_3078)
12. 1-MLCL(0:0/16:0/16:0/16:0) => 2-MLCL(16:0/16:0/16:0/0:0)
13. 2-MLCL(16:0/16:0/16:0/0:0) => 2-MLCL(16:0/16:0/16:0/0:0) (the change is not specified)
14. 2-MLCL(16:0/16:0/16:0/0:0) => CL(10:0/15:1(11Z)/16:1(9Z)/27:0); catalyst: transacylase Taz1p (CENPK1137D_1833)

Proteins
Glycerol-3-phosphate O-acyltransferase 2 (GPT2, P36148); Glycerol-3-phosphate O-acyltransferase 1 (SCT1, P32784); acyl-CoA:lyso-phospholipid acyltransferase (ALE1, Q08548); Probable 1-acyl-sn-glycerol-3-phosphate acyltransferase (SLC1, P33333); Lipase 4 (TGL4, P36165); Lysophosphatidic acid:oleoyl-CoA acyltransferase 1 (LOA1, Q06508); Lipase 5 (TGL5, Q12043); CDP-diacylglycerol--glycerol-3-phosphate 3-phosphatidyltransferase (PGS1, P25578); Phosphatidate cytidylyltransferase, mitochondrial (TAM41, P53230); Phosphatidylglycerophosphatase GEP4, mitochondrial (GEP4, P38812); Protein UPS1, mitochondrial (UPS1, Q05776); Mitochondrial distribution and morphology protein 34 (MDM34, P53083); Phosphatidate cytidylyltransferase (CDS1, P38221); Mitochondrial distribution and morphology protein 35 (MDM35, O60200); Maintenance of mitochondrial morphology protein 1 (MMM1, P41800); Mitochondrial distribution and morphology protein 10 (MDM10, P18409); Mitochondrial distribution and morphology protein 12 (MDM12, Q92328); Cardiolipin synthase (CMP-forming) (CRD1, Q07560); lipase Cldp1 (CENPK1137D_3078, N1P9W4); transacylase Taz1p (CENPK1137D_1833, N1NWI7)

Metabolites
(2E)-Hexadecenoyl-CoA; 1-MLCL(0:0/16:0/16:0/16:0); 1-palmitoylglycerol 3-phosphate; 2-MLCL(16:0/16:0/16:0/0:0); CDP-DG(10:0/15:1(11Z)); CDP-DG(16:1(9Z)/27:0); CL(10:0/15:1(11Z)/16:1(9Z)/27:0); Coenzyme A; Cytidine monophosphate; Cytidine triphosphate; Glycerol 3-phosphate; Glycerone phosphate; Hydrogen Ion; NADP; NADPH; PA(10:0/15:1(11Z)); PG(16:0/16:0); PGP(16:0/16:0); Palmityl-CoA; Phosphate; Pyrophosphate; Water

References
PMID 8196651, PMID 7961476, PMID 15210723, PMID 7476212, PMID 8789261, PMID 9169874, PMID 11544256, PMID 8196765, PMID 24374639, PMID 7608137, PMID 1332308, PMID 8972579, PMID 8203164